NM10 (wtscott31/megasphaera-mjr8396c-gem): L-lysine biosynthesis III
Organism: an organism or community that the file does not name
6 reactions and 4 genes.

1. meso-2,6-diaminoheptanedioate carboxy-lyase (L-lysine-forming) (rxn00313_c0), EC 4.1.1.20
   H+ + meso-2,6-Diaminopimelate -> CO2 + L-Lysine  (cytosol)

2. ATP:L-aspartate 4-phosphotransferase (rxn00337_c0), EC 2.7.2.4
   ATP + L-Aspartate <-> ADP + 4-Phospho-L-aspartate  (cytosol)
   Genes: APHY01000035_1_81

3. L-Aspartate-4-semialdehyde:NADP+ oxidoreductase (phosphorylating) (rxn01643_c0), EC 1.2.1.11
   Phosphate + NADP + L-Aspartate4-semialdehyde <-> H+ + NADPH + 4-Phospho-L-aspartate  (cytosol)
   Genes: APHY01000020_1_36

4. L-Aspartate-4-semialdehyde hydro-lyase (adding pyruvate and cyclizing) (rxn01644_c0), EC 4.3.3.7
   Pyruvate + L-Aspartate4-semialdehyde -> H+ + H2O + (2S,4S)-4-Hydroxy-2,3,4,5-tetrahydrodipicolinate  (cytosol)
   Genes: APHY01000020_1_37

5. 2,3,4,5-Tetrahydrodipicolinate:NAD+ oxidoreductase (rxn02928_c0), EC 1.17.1.8
   H+ + NADH + (2S,4S)-4-Hydroxy-2,3,4,5-tetrahydrodipicolinate -> H2O + NAD + tetrahydrodipicolinate  (cytosol)
   Genes: APHY01000020_1_35

6. 2,3,4,5-Tetrahydrodipicolinate:NADP+ oxidoreductase (rxn02929_c0), EC 1.17.1.8
   H+ + NADPH + (2S,4S)-4-Hydroxy-2,3,4,5-tetrahydrodipicolinate -> H2O + NADP + tetrahydrodipicolinate  (cytosol)
   Genes: APHY01000020_1_35

Genes: APHY01000035_1_81, APHY01000020_1_36, APHY01000020_1_37, APHY01000020_1_35